One subsystem of model (chan-csu/OptForce_Bdoh), a genome-scale metabolic model of an organism or community that the file does not name: 18 reactions and 17 genes.
The model file names no subsystems; reactions are grouped by the subsystem or pathway that their identifiers have in BiGG, VMH, KEGG or MetaCyc, so a group may be only a fragment of its pathway.

1. ATP:cob(I)yrinic acid-a,c-diamide Cobeta-adenosyltransferase
   ATP + Cob(I)yrinate diamide <-> Triphosphate + Adenosyl cobyrinate diamide
   Genes: CLAU_1071

2. adenosylcobyric acid synthase (glutamine-hydrolysing)
   4 H2O + 4 ATP + 4 L-Glutamine + Adenosyl cobyrinate diamide -> 4 H+ + 4 Phosphate + 4 ADP + 4 L-Glutamate + Adenosylcobyric acid
   Genes: CLAU_1091

3. Glutamate--tRNA ligase
   H+ + ATP + L-Glutamate + GLT-tRNAs -> PPi + AMP + Charged-GLT-tRNAs
   Genes: CLAU_3338

4. GLUTRNAREDUCT-RXN
   NADPH + Charged-GLT-tRNAs -> NADP + L-Glutamate1-semialdehyde + GLT-tRNAs
   Genes: CLAU_2455

5. (S)-4-Amino-5-oxopentanoate 4,5-aminomutase
   L-Glutamate1-semialdehyde <-> 5-Aminolevulinate
   Genes: CLAU_2456

6. 5-Aminolevulinate hydro-lyase(adding 5-aminolevulinate and
   2 5-Aminolevulinate <-> H+ + 2 H2O + Porphobilinogen
   Genes: CLAU_1085

7. Porphobilinogen ammonia-lyase (polymerizing)
   H2O + 4 Porphobilinogen <-> 4 NH3 + Hydroxymethylbilane
   Genes: CLAU_1087

8. Hydroxymethylbilane hydro-lyase(cyclizing)
   Hydroxymethylbilane <-> H2O + UroporphyrinogenIII
   Genes: CLAU_1086

9. S-Adenosyl-L-methionine:precorrin-3B C17-methyltransferase
   S-Adenosyl-L-methionine + Precorrin 3B -> 2 H+ + S-Adenosyl-homocysteine + Precorrin 4
   Genes: CLAU_1075

10. S-adenosyl-L-methionine:precorrin-4 C11 methyltransferase
   S-Adenosyl-L-methionine + Precorrin 4 -> H+ + S-Adenosyl-homocysteine + Precorrin 5
   Genes: CLAU_1077

11. L-threonine-O-3-phosphate carboxy-lyase
   H+ + L-Threonine phosphate -> CO2 + (R)-1-Aminopropan-2-yl phosphate
   Genes: CLAU_1089

12. RXN-13824
   H+ + S-Adenosyl-L-methionine + Precorrin 6B -> CO2 + S-Adenosyl-homocysteine + precorrin-7
   Genes: CLAU_1079 and CLAU_1080

13. RXN-13826
   S-Adenosyl-L-methionine + precorrin-7 -> 2 H+ + S-Adenosyl-homocysteine + Precorrin 8
   Genes: CLAU_1079 and CLAU_1080

14. Precorrin 8X 11,12-methylmutase
   H+ + Precorrin 8 -> Hydrogenobyrinate
   Genes: CLAU_1082

15. rxn06887
   2 H2O + 2 ATP + 2 L-Glutamine + Hydrogenobyrinate -> 2 H+ + 2 Phosphate + 2 ADP + 2 L-Glutamate + Hydrogenobyrinate diamide

16. ATP:riboflavin 5'-phosphotransferase
   ATP + Riboflavin <-> H+ + ADP + FMN
   Genes: CLAU_3318

17. S-Adenosyl-L-methionine:precorrin-4 C20-methyltransferase
   S-Adenosyl-L-methionine + Precorrin 2 -> H+ + S-Adenosyl-homocysteine + Precorrin 3A
   Genes: CLAU_1078

18. precorrin-6Y:NADP+ oxidoreductase
   NADP + Precorrin 6B -> H+ + NADPH + Precorrin 6A
   Genes: CLAU_1073

Genes: CLAU_1071, CLAU_1075, CLAU_1091, CLAU_1089, CLAU_1079, CLAU_1080, CLAU_1087, CLAU_1086, CLAU_1085, CLAU_2456, CLAU_3338, CLAU_3318, CLAU_1082, CLAU_1077, CLAU_2455, CLAU_1078, CLAU_1073

Subsystem: adenosylcobalamin biosynthesis II (aerobic)